One subsystem of AGORA2 Lactobacillus johnsonii pf01, a genome-scale metabolic model of Lactobacillus johnsonii pf01, version 2.01: 5 reactions and 4 genes.
Reactions are grouped by the subsystem they have in other AGORA2 strains.

1. acetolactate decarboxylase, EC 4.1.1.5
   (S)-2-Acetolactate + H+ -> (R)-Acetoin + CO2  (cytoplasm)
   Genes: PF01_RS03485 or WP_004897392.1
   MetaNetX MNXR79588

2. acetoin dehydrogenase complex, EC 2.3.1.190
   (R)-Acetoin + CoA + NAD+ <-> Acetaldehyde + Acetyl-CoA + H+ + NADH  (cytoplasm)
   MetaNetX MNXR9077

3. (E)-Glutaconate CoA-transferase (2-hydroxyglutarate), EC 2.8.3.12
   2-hydroxyglutarate + Acetyl-CoA + H+ <-> 2-hydroxyglutaryl-CoA + Acetate  (cytoplasm)
   Genes: WP_004898834.1

4. (E)-Glutaconate CoA-transferase
   Acetyl-CoA + Glutaconic acid + H+ <-> Acetate + Glutaconoyl-CoA  (cytoplasm)
   Genes: WP_004898834.1

5. succinate-semialdehyde dehydrogenase (NAD), reversible, EC 1.2.1.16, 1.2.1.24
   H2O + NAD+ + Succinic semialdehyde <-> 2 H+ + NADH + Succinate  (cytoplasm)
   Genes: PF01_RS06090
   MetaNetX MNXR4909

Genes: WP_004898834.1, PF01_RS03485, WP_004897392.1, PF01_RS06090

Subsystem: Butanoate metabolism